# Cardiolipin Biosynthesis CL(i-12:0/i-12:0/15:0/20:0) (SMP0375868)

Organism: Homo sapiens
Category: Metabolite Pathway / Metabolic

## Summary
Cardiolipin (CL) is an important component of the inner mitochondrial membrane where it constitutes about 20% of the total lipid composition. It is essential for the optimal function of numerous enzymes that are involved in mitochondrial energy metabolism (Wikipedia). Cardiolipin biosynthesis occurs mainly in the mitochondria, but there also exists an alternative synthesis route for CDP-diacylglycerol that takes place in the endoplasmic reticulum. This second route may supplement this pathway. All membrane-localized enzymes are coloured dark green in the image. First, dihydroxyacetone phosphate (or glycerone phosphate) from glycolysis is used by the cytosolic enzyme glycerol-3-phosphate dehydrogenase [NAD(+)] to synthesize sn-glycerol 3-phosphate. Second, the mitochondrial outer membrane enzyme glycerol-3-phosphate acyltransferase esterifies an acyl-group to the sn-1 position of sn-glycerol 3-phosphate to form 1-acyl-sn-glycerol 3-phosphate (lysophosphatidic acid or LPA). Third, the enzyme 1-acyl-sn-glycerol-3-phosphate acyltransferase converts LPA into phosphatidic acid (PA or 1,2-diacyl-sn-glycerol 3-phosphate) by esterifying an acyl-group to the sn-2 position of the glycerol backbone. PA is then transferred to the inner mitochondrial membrane to continue cardiolipin synthesis. Fourth, magnesium-dependent phosphatidate cytidylyltransferase catalyzes the conversion of PA into CDP-diacylglycerol. Fifth, CDP-diacylglycerol--glycerol-3-phosphate 3-phosphatidyltransferase synthesizes phosphatidylglycerophosphate (PGP). Sixth, phosphatidylglycerophosphatase and protein-tyrosine phosphatase dephosphorylates PGP to form phosphatidylglycerol (PG). Last, cardiolipin synthase catalyzes the synthesis of cardiolipin by transferring a phosphatidyl group from a second CDP-diacylglycerol to PG. It requires a divalent metal cation cofactor.

## Proteins
Glycerol-3-phosphate dehydrogenase [NAD(+)], cytoplasmic (GPD1, P21695); 1-Acyl-sn-glycerol-3-phosphate acyltransferase epsilon (AGPAT5, Q9NUQ2); Phosphatidate cytidylyltransferase 2 (CDS2, O95674); CDP-diacylglycerol--glycerol-3-phosphate 3-phosphatidyltransferase, mitochondrial (PGS1, Q32NB8); Phosphatidylglycerophosphatase and protein-tyrosine phosphatase 1 (PTPMT1, Q8WUK0); Cardiolipin synthase (CRLS1, Q9UJA2); Glycerol-3-phosphate acyltransferase

## Genes in the diagram
GPAM

## Metabolites
CDP-DG(15:0/20:0); CDP-DG(i-12:0/i-12:0); Coenzyme A; Cytidine monophosphate; Cytidine triphosphate; Dihydroxyacetone phosphate; Glycerol 3-phosphate; Hydrogen Ion; Isododecanoyl-CoA; LysoPA(i-12:0/0:0); NAD; NADH; PA(i-12:0/i-12:0); PG(16:0/16:0); PGP(i-12:0/i-12:0); Phosphate; Pyrophosphate; Water

## Reactions among these elements
1. Dihydroxyacetone phosphate + NADH => Glycerol 3-phosphate + NAD; catalyst: Glycerol-3-phosphate dehydrogenase [NAD(+)], cytoplasmic (GPD1)
2. Isododecanoyl-CoA + Glycerol 3-phosphate => Coenzyme A + LysoPA(i-12:0/0:0); catalyst: Glycerol-3-phosphate acyltransferase (GPAM)
3. LysoPA(i-12:0/0:0) + Isododecanoyl-CoA => PA(i-12:0/i-12:0) + Coenzyme A; catalyst: 1-Acyl-sn-glycerol-3-phosphate acyltransferase epsilon (AGPAT5)
4. Cytidine triphosphate + PA(i-12:0/i-12:0) => Pyrophosphate + CDP-DG(i-12:0/i-12:0); catalyst: Phosphatidate cytidylyltransferase 2 (CDS2)
5. CDP-DG(i-12:0/i-12:0) + Glycerol 3-phosphate => PGP(i-12:0/i-12:0) + Cytidine monophosphate; catalyst: CDP-diacylglycerol--glycerol-3-phosphate 3-phosphatidyltransferase, mitochondrial (PGS1)

## References
PMID 16678169, PMID 21173190, PMID 22409430, PMID 18238778, PMID 16460752, PMID 24549054, PMID 7772607, PMID 14702039, PMID 17974005